Pathway: Biosynthesis of secondary metabolites - Phascolarctobacterium succinatutens
KEGG pathway psuc01110
Organism: Phascolarctobacterium succinatutens (Prokaryotes > Bacteria > other Bacillota > Phascolarctobacterium)
The steps and any description are KEGG's general ones. This genome's genes are matched to them by orthology.
Only part of this genome's gene assignments is listed here.
Class: Pathway map

Reactions:
* L-Methionine <=> S-Adenosyl-L-methionine. Orthophosphate + Diphosphate + S-Adenosyl-L-methionine <=> ATP + L-Methionine + H2O (R00177, EC 2.5.1.6). Catalysed by S-adenosylmethionine synthetase: metK (M5E81_03780).
* 2-Dehydro-3-deoxy-D-arabino-heptonate 7-phosphate <=> 3-Dehydroquinate. 2-Dehydro-3-deoxy-D-arabino-heptonate 7-phosphate <=> 3-Dehydroquinate + Orthophosphate (R03083, EC 4.2.3.4). Catalysed by 3-dehydroquinate synthase: aroB (M5E81_02250).
* Carbamoyl phosphate <=> L-Citrulline. Carbamoyl phosphate + L-Ornithine <=> Orthophosphate + L-Citrulline (R01398, EC 2.1.3.3). Catalysed by ornithine carbamoyltransferase: argF (M5E81_07410).
* dTDP-glucose <=> dTDP-4-oxo-6-deoxy-D-glucose. dTDP-glucose <=> dTDP-4-oxo-6-deoxy-D-glucose + H2O (R06513, EC 4.2.1.46). Catalysed by dTDP-glucose 4,6-dehydratase: rfbB (M5E81_09145).
* N-Acetyl-L-glutamate <=> N-Acetyl-L-glutamate 5-phosphate. ATP + N-Acetyl-L-glutamate <=> ADP + N-Acetyl-L-glutamate 5-phosphate (R02649, EC 2.7.2.8). Catalysed by acetylglutamate kinase: argB (M5E81_07420).
* 2-(Formamido)-N1-(5'-phosphoribosyl)acetamidine <=> Aminoimidazole ribotide. ATP + 2-(Formamido)-N1-(5'-phosphoribosyl)acetamidine <=> ADP + Orthophosphate + Aminoimidazole ribotide (R04208, EC 6.3.3.1). Catalysed by phosphoribosylformylglycinamidine cyclo-ligase: purM (M5E81_09595).
